One subsystem of Bacteroides_SEED_model (itsamit/Type-2-diabetes), a genome-scale metabolic model of an organism or community that the file does not name: 12 reactions and 8 genes.
The model file names no subsystems; reactions are grouped by the subsystem or pathway that their identifiers have in BiGG, VMH, KEGG or MetaCyc, so a group may be only a fragment of its pathway.

1. 5-Amino-2-oxopentanoate:2-oxoglutarate aminotransferase, EC 2.6.1.9
   2-Oxoglutarate + L-histidinol-phosphate <-> L-Glutamate + imidazole acetol-phosphate  (cytosol_0)
   Genes: unknown gene and fig|6666666.865181.peg.375

2. N-Formimino-L-glutamate formiminohydrolase, EC 3.5.3.8
   L-Glutamate + Formamide -> H2O + N-Formimino-L-glutamate  (cytosol_0)
   Genes: fig|6666666.865181.peg.1549

3. 5-Formiminotetrahydrofolate:L-glutamate N-formiminotransferase, EC 2.1.2.5
   L-Glutamate + 5-Formiminotetrahydrofolate <-> Tetrahydrofolate + N-Formimino-L-glutamate  (cytosol_0)
   Genes: fig|6666666.865181.peg.94

4. L-Histidinol-phosphate phosphohydrolase, EC 3.1.3.15
   H2O + L-histidinol-phosphate -> Phosphate + L-Histidinol  (cytosol_0)
   Genes: fig|6666666.865181.peg.2912

5. L-Histidinol:NAD+ oxidoreductase, EC 1.1.1.23
   NAD + L-Histidinol <-> NADH + H+ + L-Histidinal  (cytosol_0)
   Genes: fig|6666666.865181.peg.376 or fig|6666666.865181.peg.376

6. L-Histidinal:NAD+ oxidoreductase, EC 1.1.1.23
   H2O + NAD + L-Histidinal -> NADH + 2 H+ + L-Histidine  (cytosol_0)
   Genes: fig|6666666.865181.peg.376 or fig|6666666.865181.peg.376

7. 1 5 phospho D ribosyl ATP diphosphate phospho alpha D ribosyl transferase, EC 2.4.2.17
   PRPP + ATP -> Phosphoribosyl-ATP + PPi + H+  (cytosol_0)
   Genes: unknown gene

8. Phosphoribosyl-ATP pyrophosphohydrolase, EC 3.6.1.31
   H2O + Phosphoribosyl-ATP -> PPi + 2 H+ + Phosphoribosyl-AMP  (cytosol_0)
   Genes: fig|6666666.865181.peg.210 and fig|6666666.865181.peg.210

9. 1-(5-phospho-D-ribosyl)-AMP 1,6-hydrolase, EC 3.5.4.19
   H2O + Phosphoribosyl-AMP <-> phosphoribosylformiminoaicar-phosphate  (cytosol_0)
   Genes: fig|6666666.865181.peg.210 and fig|6666666.865181.peg.210

10. N 5 Phospho D ribosylformimino 5 amino 1 5 phospho D ribosyl 4 imidazolecarboxamide ketol isomerase, EC 5.3.1.16
   H+ + phosphoribosylformiminoaicar-phosphate <-> phosphoribulosylformimino-AICAR-phosphate  (cytosol_0)
   Genes: fig|6666666.865181.peg.212

11. Imidazole-glycerol-3-phosphate synthase, EC 2.4.2.-, 4.1.3.-, 4.3.2.10
   L-Glutamine + phosphoribulosylformimino-AICAR-phosphate -> L-Glutamate + 2 H+ + D-erythro-imidazol-glycerol-phosphate + AICAR  (cytosol_0)
   Genes: unknown gene and fig|6666666.865181.peg.211

12. D-erythro-1-(Imidazol-4-yl)glycerol 3-phosphate hydro-lyase, EC 4.2.1.19
   D-erythro-imidazol-glycerol-phosphate -> H2O + imidazole acetol-phosphate  (cytosol_0)
   Genes: fig|6666666.865181.peg.2912

Genes: fig|6666666.865181.peg.375, fig|6666666.865181.peg.2912, fig|6666666.865181.peg.376, fig|6666666.865181.peg.210, fig|6666666.865181.peg.212, fig|6666666.865181.peg.211, fig|6666666.865181.peg.1549, fig|6666666.865181.peg.94

Subsystem: Histidine metabolism